Collinsella_aerofaciens_MODEL (pavan-kumar-s/community_modelling): Alternate Carbon Metabolism
Organism: Collinsella aerofaciens
7 reactions and 12 genes.
The model file names no subsystems; reactions are grouped by the subsystem or pathway that their identifiers have in BiGG, VMH, KEGG or MetaCyc, so a group may be only a fragment of its pathway.

1. Fructoselysine Kinase
   ATP + fructoselysine => ADP + fructoselysine Phosphate  (cytosol)
   Genes: Collinsella_aerofaciens.CDS.1820

2. ATP:D-fructose 6-phosphotransferase, EC 2.7.1.4, 2.7.1.1
   ATP + D-Fructose => ADP + H+ + D-fructose-6-phosphate  (cytosol)
   Genes: Collinsella_aerofaciens.CDS.568

3. D-mannose-6-phosphate aldose-ketose-isomerase, EC 5.3.1.8
   D-mannose-6-phosphate <=> D-fructose-6-phosphate  (cytosol)
   Genes: Collinsella_aerofaciens.CDS.69

4. Arbutin 6-phosphate glucohydrolase, EC 3.2.1.86
   H2O + Arbutin-6P <=> D-glucose-6-phosphate + Quinol  (cytosol)
   Genes: Collinsella_aerofaciens.CDS.1475 and Collinsella_aerofaciens.CDS.1495 and Collinsella_aerofaciens.CDS.1583 and Collinsella_aerofaciens.CDS.1418 and Collinsella_aerofaciens.CDS.1577

5. Maltodextrin phosphorylase (maltohexaose)
   Phosphate + Maltohexaose <=> Glucose-1-phosphate + Maltopentaose  (cytosol)
   Genes: Collinsella_aerofaciens.CDS.12 and Collinsella_aerofaciens.CDS.832

6. Maltodextrin phosphorylase (maltopentaose)
   Phosphate + Maltopentaose <=> Glucose-1-phosphate + Maltotetraose  (cytosol)
   Genes: Collinsella_aerofaciens.CDS.12 and Collinsella_aerofaciens.CDS.832

7. Amylomaltase (maltohexaose), EC 2.4.1.25
   Maltose + Maltohexaose <=> D-Glucose + Maltoheptaose  (cytosol)
   Genes: Collinsella_aerofaciens.CDS.836 and Collinsella_aerofaciens.CDS.13